A KEGG organism pathway
Organism: Klebsiella pneumoniae subsp. pneumoniae ATCC 43816 KPPR1 (Prokaryotes > Bacteria > Enterobacteria > Klebsiella)
Derived from the reference map by orthology, which does not show that the pathway is active here.

[Genes]
  VK055_3725: cyclophilin type peptidyl-prolyl cis-trans isomerase/CLD family protein [K03767; EC 5.2.1.8]

Name of this pathway: Viral life cycle - HIV-1 - Klebsiella pneumoniae subsp. pneumoniae ATCC 43816 KPPR1
KEGG pathway kpt03250
Class: Genetic Information Processing > Information processing in viruses
